Reactions with no subsystem in an organism or community that the file does not name (part 4 of 14)
Subsystem of pairedModel_3B05_Kbase.sbml_I3M17_Kbase (ashi198/FBA_analysis), a genome-scale metabolic model of an organism or community that the file does not name. It holds 2012 reactions.

429. IMP NAD plus oxidoreductase (3B05_Kbase.sbml_R_rxn00834_c0)
   IMP + H2O + NAD <-> H plus + NADH + XMP  (cytosol_0)
   Note: PROTEIN_ASSOCIATION:3B05.fsa_assembly.RAST.CDS.203

430. 2 Carboxy 2 5 dihydro 5 oxofuran 2 acetate lyase decyclizing (3B05_Kbase.sbml_R_rxn02369_c0)
   4 Carboxymuconolactone <-> H plus + 3 Carboxy cis cis muconate  (cytosol_0)
   Note: PROTEIN_ASSOCIATION:3B05.fsa_assembly.RAST.CDS.2694

431. 1 Deoxy D xylulose 5 phosphate pyruvate lyase carboxylating (3B05_Kbase.sbml_R_rxn03909_c0)
   H plus + Pyruvate + Glyceraldehyde3 phosphate -> CO2 + 1 deoxy D xylulose5 phosphate  (cytosol_0)
   Note: PROTEIN_ASSOCIATION:3B05.fsa_assembly.RAST.CDS.579

432. pyridoxine 5 phosphate synthase (3B05_Kbase.sbml_R_rxn04070_c0)
   1 deoxy D xylulose5 phosphate + 3 Amino 2 oxopropyl phosphate -> H plus + Phosphate + 2 H2O + Pyridoxine phosphate  (cytosol_0)
   Note: PROTEIN_ASSOCIATION:3B05.fsa_assembly.RAST.CDS.3247

433. 3 Phospho D glycerate NAD plus 2 oxidoreductase (3B05_Kbase.sbml_R_rxn01101_c0)
   NAD + 3 Phosphoglycerate <-> H plus + NADH + 3 Phosphonooxypyruvate  (cytosol_0)
   Note: PROTEIN_ASSOCIATION:(3B05.fsa_assembly.RAST.CDS.1483 or 3B05.fsa_assembly.RAST.CDS.632 or 3B05.fsa_assembly.RAST.CDS.1235 or 3B05.fsa_assembly.RAST.CDS.3443 or 3B05.fsa_assembly.RAST.CDS.3106)

434. anteisoheptadecanoyl phosphatidylserine decarboxylase (3B05_Kbase.sbml_R_rxn10233_c0)
   2 H plus + Dianteisoheptadecanoylphosphatidylserine -> CO2 + Dianteisoheptadecanoylphosphatidylethanolamine  (cytosol_0)
   Note: PROTEIN_ASSOCIATION:3B05.fsa_assembly.RAST.CDS.1015

435. CMP 3 deoxy D manno oct 2 ulosonate KDO lipid IVA 3 deoxy D manno oct 2 ulosonate transferase (3B05_Kbase.sbml_R_rxn03439_c0)
   CMP KDO + KDO lipid IVA <-> H plus + CMP + kdo2 lipid iva  (cytosol_0)
   Note: PROTEIN_ASSOCIATION:3B05.fsa_assembly.RAST.CDS.678

436. Lysophospholipase L1 2 acylglycerophosphoethanolamine n C18 0 periplasm (3B05_Kbase.sbml_R_rxn08808_c0)
   H plus + H2O + L 2 Lysophosphatidylethanolamine -> Glycerophosphoethanolamine + ocdca  (cytosol_0)
   Note: PROTEIN_ASSOCIATION:3B05.fsa_assembly.RAST.CDS.633

437. sn Glycero 3 phosphoethanolamine glycerophosphohydrolase (3B05_Kbase.sbml_R_rxn01073_c0)
   H2O + Glycerophosphoethanolamine -> H plus + Glycerol 3 phosphate + Aminoethanol  (cytosol_0)
   Note: PROTEIN_ASSOCIATION:(3B05.fsa_assembly.RAST.CDS.501 or 3B05.fsa_assembly.RAST.CDS.2855)

438. Hexadecanoyl acyl carrier protein malonyl CoA C acyltransferasedecarboxylating oxoacyl and enoyl reducing (3B05_Kbase.sbml_R_rxn05328_c0)
   H plus + NADH + 2E Hexadecenoyl acp -> NAD + hexadecanoyl acp  (cytosol_0)
   Note: PROTEIN_ASSOCIATION:(3B05.fsa_assembly.RAST.CDS.1110 or 3B05.fsa_assembly.RAST.CDS.2155)

439. 3 Oxooctodecanoyl ACP malonyl acyl carrier protein C acyltransferase decarboxylating (3B05_Kbase.sbml_R_rxn05460_c0)
   Malonyl acyl carrierprotein + hexadecanoyl acp -> CO2 + ACP + 3 Oxooctodecanoyl ACP  (cytosol_0)
   Note: PROTEIN_ASSOCIATION:(3B05.fsa_assembly.RAST.CDS.1949 or (3B05.fsa_assembly.RAST.CDS.486 or 3B05.fsa_assembly.RAST.CDS.2277))

440. Tetradecanoyl acyl carrier protein malonyl CoA C acyltransferasedecarboxylating oxoacyl and enoyl reducing (3B05_Kbase.sbml_R_rxn05323_c0)
   2 H plus + NADH + 2E Tetradecenoyl acp -> NAD + Myristoyl ACP  (cytosol_0)
   Note: PROTEIN_ASSOCIATION:(3B05.fsa_assembly.RAST.CDS.1110 or 3B05.fsa_assembly.RAST.CDS.2155)

441. glycerol 3 phosphate acyltransferase C14 0 (3B05_Kbase.sbml_R_rxn08547_c0)
   Myristoyl ACP + Glycerol 3 phosphate -> ACP + 1 tetradecanoyl sn glycerol 3 phosphate  (cytosol_0)
   Note: PROTEIN_ASSOCIATION:3B05.fsa_assembly.RAST.CDS.3172

442. Lysophospholipase L1 2 acylglycerophosphotidate n C14 0 periplasm (3B05_Kbase.sbml_R_rxn08797_c0)
   H2O + 1 tetradecanoyl sn glycerol 3 phosphate <-> H plus + Glycerol 3 phosphate + Myristic acid  (cytosol_0)
   Note: PROTEIN_ASSOCIATION:3B05.fsa_assembly.RAST.CDS.633

443. Lysophospholipase L1 2 acylglycerophosphoethanolamine n C14 1 periplasm (3B05_Kbase.sbml_R_rxn08805_c0)
   H2O + 1 Acyl sn glycero 3 phosphoethanolamine tetradec 7 enoyl <-> H plus + Glycerophosphoethanolamine + tetradecenoate  (cytosol_0)
   Note: PROTEIN_ASSOCIATION:3B05.fsa_assembly.RAST.CDS.633

444. Pantoate NADP plus 2 oxidoreductase (3B05_Kbase.sbml_R_rxn01790_c0)
   NADP + Pantoate <-> H plus + NADPH + 2 Dehydropantoate  (cytosol_0)
   Note: PROTEIN_ASSOCIATION:3B05.fsa_assembly.RAST.CDS.3021

445. 14 methyl trans hexa dec 2 enoyl ACP NAD plus oxidoreductase A specific (3B05_Kbase.sbml_R_rxn05438_c0)
   H plus + NADH + 14 methyl trans hexa dec 2 enoyl ACP -> NAD + 14 methyl hexa decanoyl ACP  (cytosol_0)
   Note: PROTEIN_ASSOCIATION:3B05.fsa_assembly.RAST.CDS.1110

446. Nicotinate nucleotide dimethylbenzimidazole phospho D ribosyltransferase (3B05_Kbase.sbml_R_rxn02897_c0)
   Nicotinate ribonucleotide + Dimethylbenzimidazole <-> H plus + Niacin + alpha Ribazole 5 phosphate  (cytosol_0)
   Note: PROTEIN_ASSOCIATION:3B05.fsa_assembly.RAST.CDS.2129

447. S Adenosyl L methionine uroporphyrin III C methyltransferase (3B05_Kbase.sbml_R_rxn02056_c0)
   2 H plus + Siroheme <-> Sirohydrochlorin + Fe2 plus  (cytosol_0)
   Note: PROTEIN_ASSOCIATION:3B05.fsa_assembly.RAST.CDS.25

448. Fe2 plus NAD plus oxidoreductase (3B05_Kbase.sbml_R_rxn00068_c0)
   H plus + NAD + 2 Fe2 plus -> NADH + 2 fe3  (cytosol_0)
   Note: PROTEIN_ASSOCIATION:Unknown

449. D Mannitol NAD plus 2 oxidoreductase (3B05_Kbase.sbml_R_rxn00629_c0)
   NAD + D Mannitol <-> H plus + NADH + D Fructose  (cytosol_0)
   Note: PROTEIN_ASSOCIATION:3B05.fsa_assembly.RAST.CDS.49

450. Phosphatidylserine decarboxylase n C14 1 (3B05_Kbase.sbml_R_rxn09199_c0)
   2 H plus + phosphatidylserine ditetradec 7 enoyl -> CO2 + phosphatidylethanolamine ditetradec 7 enoyl  (cytosol_0)
   Note: PROTEIN_ASSOCIATION:3B05.fsa_assembly.RAST.CDS.1015

451. dTDP 6 deoxy L mannose NADP plus 4 oxidoreductase (3B05_Kbase.sbml_R_rxn02003_c0)
   NADP + dTDP rhamnose <-> H plus + NADPH + dTDP 4 oxo L rhamnose  (cytosol_0)
   Note: PROTEIN_ASSOCIATION:3B05.fsa_assembly.RAST.CDS.1956

452. glycerol 3 phosphate acyltransferase C16 1 (3B05_Kbase.sbml_R_rxn08550_c0)
   2 H plus + Glycerol 3 phosphate + Hexadecenoyl ACP -> ACP + 1 hexadec 9 enoyl sn glycerol 3 phosphate  (cytosol_0)
   Note: PROTEIN_ASSOCIATION:3B05.fsa_assembly.RAST.CDS.3172

453. Lysophospholipase L1 2 acylglycerophosphotidate n C16 1 periplasm (3B05_Kbase.sbml_R_rxn08800_c0)
   H2O + 1 hexadec 9 enoyl sn glycerol 3 phosphate <-> 2 H plus + hexadecenoate + Glycerol 3 phosphate  (cytosol_0)
   Note: PROTEIN_ASSOCIATION:3B05.fsa_assembly.RAST.CDS.633

454. Lysophospholipase L1 2 acylglycerophosphoglycerol n C14 0 periplasm (3B05_Kbase.sbml_R_rxn08811_c0)
   H2O + 1 Acyl sn glycero 3 phosphoglycerol tetradecanoyl <-> H plus + Glycerophosphoglycerol + Myristic acid  (cytosol_0)
   Note: PROTEIN_ASSOCIATION:3B05.fsa_assembly.RAST.CDS.633

455. dihydrofolate NADP plus oxidoreductase (3B05_Kbase.sbml_R_rxn01602_c0)
   NADP + Dihydrofolate <-> H plus + NADPH + Folate  (cytosol_0)
   Note: PROTEIN_ASSOCIATION:(3B05.fsa_assembly.RAST.CDS.3298 or 3B05.fsa_assembly.RAST.CDS.1585)

456. 2 3 Dihydroxy 3 methylbutanoate NADP plus oxidoreductase isomerizing (3B05_Kbase.sbml_R_rxn03068_c0)
   NADP + 2 3 Dihydroxy isovalerate <-> H plus + NADPH + 2 Oxo 3 hydroxyisovalerate  (cytosol_0)
   Note: PROTEIN_ASSOCIATION:3B05.fsa_assembly.RAST.CDS.3100

457. N2 succinyl L arginine iminohydrolase decarboxylating (3B05_Kbase.sbml_R_rxn02927_c0)
   2 H plus + 2 H2O + N2 Succinyl L arginine -> CO2 + N2 Succinyl L ornithine + 2 NH3  (cytosol_0)
   Note: PROTEIN_ASSOCIATION:3B05.fsa_assembly.RAST.CDS.3152

458. 4 methyl trans hex 2 enoyl ACP NAD plus oxidoreductase A specific (3B05_Kbase.sbml_R_rxn05433_c0)
   H plus + NADH + 4 methyl trans hex 2 enoyl ACP -> NAD + 4 methyl hexanoyl ACP  (cytosol_0)
   Note: PROTEIN_ASSOCIATION:3B05.fsa_assembly.RAST.CDS.1110

459. methionyl aminopeptidase (3B05_Kbase.sbml_R_rxn12636_c0)
   H plus + H2O + met L ala L <-> L Alanine + L Methionine  (cytosol_0)
   Note: PROTEIN_ASSOCIATION:(3B05.fsa_assembly.RAST.CDS.478 or 3B05.fsa_assembly.RAST.CDS.997 or 3B05.fsa_assembly.RAST.CDS.3320)

460. RXN0 6975c (3B05_Kbase.sbml_R_rxn12633_c0)
   H2O + ala L asp L <-> L Aspartate + L Alanine  (cytosol_0)
   Note: PROTEIN_ASSOCIATION:(3B05.fsa_assembly.RAST.CDS.478 or 3B05.fsa_assembly.RAST.CDS.997 or 3B05.fsa_assembly.RAST.CDS.3320)

461. alanine racemase (3B05_Kbase.sbml_R_rxn00283_c0)
   L Alanine <-> D Alanine  (cytosol_0)
   Note: PROTEIN_ASSOCIATION:3B05.fsa_assembly.RAST.CDS.3288

462. murein D D carboxypeptidase murein5p4p periplasm (3B05_Kbase.sbml_R_rxn08893_c0)
   H2O + two linked disacharide pentapeptide and tetrapeptide murein units uncrosslinked middle of chain <-> two linked disacharide tetrapeptide murein units uncrosslinked middle of chain + D Alanine  (cytosol_0)
   Note: PROTEIN_ASSOCIATION:(3B05.fsa_assembly.RAST.CDS.250 or 3B05.fsa_assembly.RAST.CDS.2354 or 3B05.fsa_assembly.RAST.CDS.747)

463. D alanine D alanine ligase ADP forming (3B05_Kbase.sbml_R_rxn00851_c0)
   ATP + 2 D Alanine -> H plus + ADP + Phosphate + Ala  (cytosol_0)
   Note: PROTEIN_ASSOCIATION:3B05.fsa_assembly.RAST.CDS.102

464. Cyanate C N lyase (3B05_Kbase.sbml_R_rxn02529_c0)
   H plus + H2CO3 + Cyanate <-> CO2 + Carbamate  (cytosol_0)
   Note: PROTEIN_ASSOCIATION:3B05.fsa_assembly.RAST.CDS.1576

465. glycerol 3 phosphate acyltransferase C16 0 (3B05_Kbase.sbml_R_rxn08549_c0)
   2 H plus + Glycerol 3 phosphate + Palmitoyl ACP -> ACP + 1 hexadecanoyl sn glycerol 3 phosphate  (cytosol_0)
   Note: PROTEIN_ASSOCIATION:(3B05.fsa_assembly.RAST.CDS.3172 or 3B05.fsa_assembly.RAST.CDS.2278)

466. palmitoyl 1 acylglycerol 3 phosphate O acyltransferase (3B05_Kbase.sbml_R_rxn10211_c0)
   1 hexadecanoyl sn glycerol 3 phosphate + Palmitoyl CoA -> CoA + 1 2 dihexadecanoyl sn glycerol 3 phosphate  (cytosol_0)
   Note: PROTEIN_ASSOCIATION:3B05.fsa_assembly.RAST.CDS.1950

467. CDP diacylglycerol synthetase n C16 0 (3B05_Kbase.sbml_R_rxn08309_c0)
   CTP + 1 2 dihexadecanoyl sn glycerol 3 phosphate -> PPi + H plus + CDP 1 2 dihexadecanoylglycerol  (cytosol_0)
   Note: PROTEIN_ASSOCIATION:3B05.fsa_assembly.RAST.CDS.472

468. 8 methyl trans non 2 enoyl ACP NAD plus oxidoreductase A specific (3B05_Kbase.sbml_R_rxn05447_c0)
   H plus + NADH + 8 methyl trans non 2 enoyl ACP -> NAD + 8 methyl nonanoyl ACP  (cytosol_0)
   Note: PROTEIN_ASSOCIATION:3B05.fsa_assembly.RAST.CDS.1110

469. Phosphatidylserine decarboxylase n C18 1 (3B05_Kbase.sbml_R_rxn09203_c0)
   2 H plus + phosphatidylserine dioctadec 11 enoyl -> CO2 + phosphatidylethanolamine dioctadec 11 enoyl  (cytosol_0)
   Note: PROTEIN_ASSOCIATION:3B05.fsa_assembly.RAST.CDS.1015

470. Guanine aminohydrolase (3B05_Kbase.sbml_R_rxn01225_c0)
   H plus + H2O + Guanine -> NH3 + XAN  (cytosol_0)
   Note: PROTEIN_ASSOCIATION:(3B05.fsa_assembly.RAST.CDS.238 or 3B05.fsa_assembly.RAST.CDS.2300 or 3B05.fsa_assembly.RAST.CDS.1719)

471. xanthine NAD plus oxidoreductase (3B05_Kbase.sbml_R_rxn01522_c0)
   H2O + NAD + XAN -> H plus + NADH + Urate  (cytosol_0)
   Note: PROTEIN_ASSOCIATION:(3B05.fsa_assembly.RAST.CDS.2298 and 3B05.fsa_assembly.RAST.CDS.2297 and 3B05.fsa_assembly.RAST.CDS.2297)

472. Uroporphyrinogen III carboxy lyase (3B05_Kbase.sbml_R_rxn02288_c0)
   4 H plus + UroporphyrinogenIII -> 4 CO2 + CoproporphyrinogenIII  (cytosol_0)
   Note: PROTEIN_ASSOCIATION:3B05.fsa_assembly.RAST.CDS.594

473. coproporphyrinogen III S adenosyl L methionine oxidoreductasedecarboxylating (3B05_Kbase.sbml_R_rxn04704_c0)
   2 S Adenosyl L methionine + CoproporphyrinogenIII -> 2 CO2 + 2 L Methionine + ProtoporphyrinogenIX + 2 5 Deoxyadenosine  (cytosol_0)
   Note: PROTEIN_ASSOCIATION:3B05.fsa_assembly.RAST.CDS.2341

474. L methionine oxidized thioredoxin S oxidoreductase (3B05_Kbase.sbml_R_rxn06077_c0)
   H2O + trdox + L Methionine <-> trdrd + L Methionine S oxide  (cytosol_0)
   Note: PROTEIN_ASSOCIATION:(3B05.fsa_assembly.RAST.CDS.2560 or 3B05.fsa_assembly.RAST.CDS.2772)

475. O acetyl L homoserine acetate lyase L homocysteine forming (3B05_Kbase.sbml_R_rxn06078_c0)
   H2S2O3 + trdrd + O Acetyl L homoserine -> H plus + Homocysteine + Acetate + Sulfite + trdox  (cytosol_0)
   Note: PROTEIN_ASSOCIATION:(3B05.fsa_assembly.RAST.CDS.1477 or 3B05.fsa_assembly.RAST.CDS.2235)

476. Succinyl CoA acetyl CoA C acyltransferase (3B05_Kbase.sbml_R_rxn00598_c0)
   5 H plus + Acetyl CoA + Succinyl CoA -> CoA + 3 Oxoadipyl CoA  (cytosol_0)
   Note: PROTEIN_ASSOCIATION:3B05.fsa_assembly.RAST.CDS.2693

477. Lysophospholipase L2 2 acylglycerophosphoethanolamine n C16 1 (3B05_Kbase.sbml_R_rxn08842_c0)
   H2O + 2 Acyl sn glycero 3 phosphoethanolamine hexadec 9 enoyl <-> H plus + Glycerophosphoethanolamine + hexadecenoate  (cytosol_0)
   Note: PROTEIN_ASSOCIATION:3B05.fsa_assembly.RAST.CDS.633

478. Hexanoyl acyl carrier protein malonyl CoA C acyltransferasedecarboxylating oxoacyl and enoyl reducing (3B05_Kbase.sbml_R_rxn05326_c0)
   H plus + NADH + 2E Hexenoyl acp -> NAD + Hexanoyl ACP  (cytosol_0)
   Note: PROTEIN_ASSOCIATION:(3B05.fsa_assembly.RAST.CDS.1110 or 3B05.fsa_assembly.RAST.CDS.2155)

479. 3 aminopropanal NAD plus oxidoreductase (3B05_Kbase.sbml_R_rxn00653_c0)
   2 H plus + NADH + beta Alanine <-> H2O + NAD + 3 Aminopropanal  (cytosol_0)
   Note: PROTEIN_ASSOCIATION:(3B05.fsa_assembly.RAST.CDS.1358 or 3B05.fsa_assembly.RAST.CDS.447)

480. L Proline NAD plus 5 oxidoreductase (3B05_Kbase.sbml_R_rxn00929_c0)
   NAD + L Proline <-> 2 H plus + NADH + 1 Pyrroline 5 carboxylate  (cytosol_0)
   Note: PROTEIN_ASSOCIATION:3B05.fsa_assembly.RAST.CDS.664

481. Ribitol NAD plus 2 oxidoreductase (3B05_Kbase.sbml_R_rxn01383_c0)
   NAD + Ribitol <-> H plus + NADH + D Ribulose  (cytosol_0)
   Note: PROTEIN_ASSOCIATION:3B05.fsa_assembly.RAST.CDS.2013

482. 10 Formyltetrahydrofolate 5 phosphoribosylglycinamide formyltransferase (3B05_Kbase.sbml_R_rxn03004_c0)
   10 Formyltetrahydrofolate + GAR <-> H plus + Tetrahydrofolate + N Formyl GAR  (cytosol_0)
   Note: PROTEIN_ASSOCIATION:3B05.fsa_assembly.RAST.CDS.3471

483. isoheptadecanoyl phosphatidylserine decarboxylase (3B05_Kbase.sbml_R_rxn10232_c0)
   2 H plus + Diisoheptadecanoylphosphatidylserine -> CO2 + Diisoheptadecanoylphosphatidylethanolamine  (cytosol_0)
   Note: PROTEIN_ASSOCIATION:3B05.fsa_assembly.RAST.CDS.1015

484. 3 Hydroxytetradecanoly acyl carrier protein UDP N acetyl glucosamine 3 O 3 hydroxytetradecanoyltransferase (3B05_Kbase.sbml_R_rxn06729_c0)
   H plus + UDP N acetylglucosamine + HMA -> ACP + UDP 3 O beta hydroxymyristoyl N acetylglucosamine  (cytosol_0)
   Note: PROTEIN_ASSOCIATION:(3B05.fsa_assembly.RAST.CDS.466 or 3B05.fsa_assembly.RAST.CDS.2278)

485. Deoxyadenosine aminohydrolase (3B05_Kbase.sbml_R_rxn01858_c0)
   H plus + H2O + Deoxyadenosine -> NH3 + Deoxyinosine  (cytosol_0)
   Note: PROTEIN_ASSOCIATION:3B05.fsa_assembly.RAST.CDS.1703

486. R08557 (3B05_Kbase.sbml_R_rxn10770_c0)
   NAD + Choline <-> H plus + NADH + Betaine aldehyde  (cytosol_0)
   Note: PROTEIN_ASSOCIATION:(3B05.fsa_assembly.RAST.CDS.1183 or (3B05.fsa_assembly.RAST.CDS.904 or 3B05.fsa_assembly.RAST.CDS.1717 or 3B05.fsa_assembly.RAST.CDS.2157 or 3B05.fsa_assembly.RAST.CDS.932 or 3B05.fsa_assembly.RAST.CDS.2570 or 3B05.fsa_assembly.RAST.CDS.1320))

487. 6 Carboxyhexanoyl CoA L alanine C carboxyhexanoyltransferase decarboxylating (3B05_Kbase.sbml_R_rxn02297_c0)
   H plus + L Alanine + Pimeloyl CoA -> CoA + CO2 + 8 Amino 7 oxononanoate  (cytosol_0)
   Note: PROTEIN_ASSOCIATION:3B05.fsa_assembly.RAST.CDS.221

488. S 1 pyrroline 5 carboxylate NADP plus oxidoreductase (3B05_Kbase.sbml_R_rxn00504_c0)
   2 H2O + NADP + 1 Pyrroline 5 carboxylate <-> H plus + L Glutamate + NADPH  (cytosol_0)
   Note: PROTEIN_ASSOCIATION:(3B05.fsa_assembly.RAST.CDS.599 or 3B05.fsa_assembly.RAST.CDS.600)

489. 3 Phosphoserine 2 oxoglutarate aminotransferase (3B05_Kbase.sbml_R_rxn02914_c0)
   2 Oxoglutarate + phosphoserine <-> L Glutamate + 3 Phosphonooxypyruvate  (cytosol_0)
   Note: PROTEIN_ASSOCIATION:3B05.fsa_assembly.RAST.CDS.178

490. 7 8 dihydropteroate L glutamate ligase ADP forming (3B05_Kbase.sbml_R_rxn01603_c0)
   Dihydropteroate + ATP + L Glutamate -> H plus + ADP + Phosphate + Dihydrofolate  (cytosol_0)
   Note: PROTEIN_ASSOCIATION:(3B05.fsa_assembly.RAST.CDS.2239 and 3B05.fsa_assembly.RAST.CDS.2239)

491. enoyl acyl carrier protein reductase NADH n C18 0 (3B05_Kbase.sbml_R_rxn08396_c0)
   H plus + NADH + trans octadec 2 enoyl acyl carrier protein <-> NAD + Octadecanoyl ACP  (cytosol_0)
   Note: PROTEIN_ASSOCIATION:3B05.fsa_assembly.RAST.CDS.1110

492. ATP GMP phosphotransferase (3B05_Kbase.sbml_R_rxn00239_c0)
   H plus + ATP + GMP <-> ADP + GDP  (cytosol_0)
   Note: PROTEIN_ASSOCIATION:3B05.fsa_assembly.RAST.CDS.1207

493. N acetyl L glutamate 5 semialdehyde NADP plus 5 oxidoreductase phosphrylating (3B05_Kbase.sbml_R_rxn02465_c0)
   H plus + NADPH + n acetylglutamyl phosphate -> Phosphate + NADP + 2 Acetamido 5 oxopentanoate  (cytosol_0)
   Note: PROTEIN_ASSOCIATION:3B05.fsa_assembly.RAST.CDS.1467

494. Propane 1 3 diol NAD plus 1 oxidoreductase (3B05_Kbase.sbml_R_rxn01710_c0)
   H plus + NADH + Propanal <-> NAD + Optal  (cytosol_0)
   Note: PROTEIN_ASSOCIATION:(3B05.fsa_assembly.RAST.CDS.1320 or 3B05.fsa_assembly.RAST.CDS.2570 or 3B05.fsa_assembly.RAST.CDS.932 or 3B05.fsa_assembly.RAST.CDS.2157 or 3B05.fsa_assembly.RAST.CDS.904 or 3B05.fsa_assembly.RAST.CDS.1717)

495. urea 1 carboxylate amidohydrolase (3B05_Kbase.sbml_R_rxn00002_c0)
   3 H plus + H2O + Allophanate -> 2 CO2 + 2 NH3  (cytosol_0)
   Note: PROTEIN_ASSOCIATION:(3B05.fsa_assembly.RAST.CDS.2482 or ((3B05.fsa_assembly.RAST.CDS.204 or 3B05.fsa_assembly.RAST.CDS.3227) and (3B05.fsa_assembly.RAST.CDS.205 or 3B05.fsa_assembly.RAST.CDS.3226)))

496. 1 2 Carboxyphenylamino 1 deoxy D ribulose 5 phosphate carboxy lyasecyclizing (3B05_Kbase.sbml_R_rxn02507_c0)
   H plus + 1 2 carboxyphenylamino 1 deoxyribulose 5 phosphate -> H2O + CO2 + Indoleglycerol phosphate  (cytosol_0)
   Note: PROTEIN_ASSOCIATION:3B05.fsa_assembly.RAST.CDS.235

497. 1S 2R 1 C indol 3 ylglycerol 3 phosphate D glyceraldehyde 3 phosphate lyase (3B05_Kbase.sbml_R_rxn01682_c0)
   Indoleglycerol phosphate <-> Glyceraldehyde3 phosphate + indol  (cytosol_0)
   Note: PROTEIN_ASSOCIATION:((3B05.fsa_assembly.RAST.CDS.2242 or 3B05.fsa_assembly.RAST.CDS.3455) and (3B05.fsa_assembly.RAST.CDS.3456 or 3B05.fsa_assembly.RAST.CDS.2241))

498. L serine hydro lyase adding indole L tryptophan forming (3B05_Kbase.sbml_R_rxn00474_c0)
   L Serine + indol -> H2O + L Tryptophan  (cytosol_0)
   Note: PROTEIN_ASSOCIATION:((3B05.fsa_assembly.RAST.CDS.3455 or 3B05.fsa_assembly.RAST.CDS.2242) and (3B05.fsa_assembly.RAST.CDS.3456 or 3B05.fsa_assembly.RAST.CDS.2241))

499. L serine hydro lyase adding 1 C indol 3 ylglycerol 3 phosphate L tryptophan and glyceraldehyde 3 phosphate forming (3B05_Kbase.sbml_R_rxn01964_c0)
   L Serine + Indoleglycerol phosphate -> H2O + Glyceraldehyde3 phosphate + L Tryptophan  (cytosol_0)
   Note: PROTEIN_ASSOCIATION:((3B05.fsa_assembly.RAST.CDS.2241 or 3B05.fsa_assembly.RAST.CDS.3456) and (3B05.fsa_assembly.RAST.CDS.2242 or 3B05.fsa_assembly.RAST.CDS.3455))

500. pyruvate 2 oxobutanoate acetaldehydetransferase decarboxylating (3B05_Kbase.sbml_R_rxn08043_c0)
   H plus + Pyruvate + 2 Oxobutyrate -> CO2 + 2 Aceto 2 hydroxybutanoate  (cytosol_0)
   Note: PROTEIN_ASSOCIATION:(3B05.fsa_assembly.RAST.CDS.1916 or 3B05.fsa_assembly.RAST.CDS.1917)

501. 4 amino 2 methyl 5 phosphomethylpyrimidine synthetase (3B05_Kbase.sbml_R_rxn08131_c0)
   H2O + NAD + AIR <-> 4 H plus + NADH + 2 Formate + 4 Amino 5 phosphomethyl 2 methylpyrimidine  (cytosol_0)
   Note: PROTEIN_ASSOCIATION:3B05.fsa_assembly.RAST.CDS.3421

502. glycinamide ribonucleotide transformylase (3B05_Kbase.sbml_R_rxn04783_c0)
   ATP + Formate + GAR -> H plus + ADP + Phosphate + N Formyl GAR  (cytosol_0)
   Note: PROTEIN_ASSOCIATION:3B05.fsa_assembly.RAST.CDS.1083

503. Lysophospholipase L1 2 acylglycerophosphoglycerol n C18 1 periplasm (3B05_Kbase.sbml_R_rxn08816_c0)
   H2O + 1 Acyl sn glycero 3 phosphoglycerol octadec 11 enoyl <-> H plus + octadecenoate + Glycerophosphoglycerol  (cytosol_0)
   Note: PROTEIN_ASSOCIATION:3B05.fsa_assembly.RAST.CDS.633

504. N R 4 Phosphopantothenoyl L cysteine carboxy lyase (3B05_Kbase.sbml_R_rxn02341_c0)
   H plus + R 4 Phosphopantothenoyl L cysteine -> CO2 + Phosphopantetheine  (cytosol_0)
   Note: PROTEIN_ASSOCIATION:3B05.fsa_assembly.RAST.CDS.3412

505. ATP pantetheine 4 phosphate adenylyltransferase (3B05_Kbase.sbml_R_rxn02175_c0)
   ATP + Phosphopantetheine -> PPi + Dephospho CoA  (cytosol_0)
   Note: PROTEIN_ASSOCIATION:3B05.fsa_assembly.RAST.CDS.1391

506. ATP dephospho CoA 3 phosphotransferase (3B05_Kbase.sbml_R_rxn00100_c0)
   ATP + Dephospho CoA -> H plus + ADP + CoA  (cytosol_0)
   Note: PROTEIN_ASSOCIATION:3B05.fsa_assembly.RAST.CDS.93

507. L glutamate semialdehyde NADP plus oxidoreductaseL glutamyl tRNAGlu forming (3B05_Kbase.sbml_R_rxn06591_c0)
   H plus + NADPH + L Glutamyl tRNA Glu <-> NADP + tRNA Glu + L Glutamate1 semialdehyde  (cytosol_0)
   Note: PROTEIN_ASSOCIATION:3B05.fsa_assembly.RAST.CDS.846

508. S 4 Amino 5 oxopentanoate 4 5 aminomutase (3B05_Kbase.sbml_R_rxn01629_c0)
   5 Aminolevulinate <-> L Glutamate1 semialdehyde  (cytosol_0)
   Note: PROTEIN_ASSOCIATION:3B05.fsa_assembly.RAST.CDS.1464

509. Adenosine aminohydrolase (3B05_Kbase.sbml_R_rxn01137_c0)
   H plus + H2O + Adenosine -> NH3 + Inosine  (cytosol_0)
   Note: PROTEIN_ASSOCIATION:3B05.fsa_assembly.RAST.CDS.1703

510. Inosine ribohydrolase (3B05_Kbase.sbml_R_rxn01299_c0)
   H2O + Inosine <-> HYXN + D Ribose  (cytosol_0)
   Note: PROTEIN_ASSOCIATION:3B05.fsa_assembly.RAST.CDS.1907

511. Xanthosine ribohydrolase (3B05_Kbase.sbml_R_rxn01545_c0)
   H2O + Xanthosine <-> XAN + D Ribose  (cytosol_0)
   Note: PROTEIN_ASSOCIATION:3B05.fsa_assembly.RAST.CDS.1907

512. ATP D ribose 5 phosphotransferase (3B05_Kbase.sbml_R_rxn00772_c0)
   ATP + D Ribose -> H plus + ADP + ribose 5 phosphate  (cytosol_0)
   Note: PROTEIN_ASSOCIATION:3B05.fsa_assembly.RAST.CDS.1908

513. CMP 3 deoxy D manno oct 2 ulosonate lipid IVA 3 deoxy D manno oct 2 ulosonate transferase (3B05_Kbase.sbml_R_rxn03182_c0)
   Lipid IVA + CMP KDO <-> H plus + CMP + KDO lipid IVA  (cytosol_0)
   Note: PROTEIN_ASSOCIATION:3B05.fsa_assembly.RAST.CDS.678

514. S adenosyl L methionine carboxy lyase 5 deoxy 5 adenosyl3 aminopropylmethylsulfonium forming (3B05_Kbase.sbml_R_rxn00127_c0)
   H plus + S Adenosyl L methionine -> CO2 + S Adenosylmethioninamine  (cytosol_0)
   Note: PROTEIN_ASSOCIATION:3B05.fsa_assembly.RAST.CDS.2733

515. ATP dTMP phosphotransferase (3B05_Kbase.sbml_R_rxn01513_c0)
   H plus + ATP + dTMP <-> ADP + dTDP  (cytosol_0)
   Note: PROTEIN_ASSOCIATION:3B05.fsa_assembly.RAST.CDS.2274

516. ATP dTDP phosphotransferase (3B05_Kbase.sbml_R_rxn01512_c0)
   ATP + dTDP <-> ADP + TTP  (cytosol_0)
   Note: PROTEIN_ASSOCIATION:3B05.fsa_assembly.RAST.CDS.1046

517. NAD kinase dTTP (3B05_Kbase.sbml_R_rxn10060_c0)
   NAD + TTP -> H plus + NADP + dTDP  (cytosol_0)
   Note: PROTEIN_ASSOCIATION:3B05.fsa_assembly.RAST.CDS.3325

518. 3R 3 Hydroxybutanoyl acyl carrier protein hydro lyase (3B05_Kbase.sbml_R_rxn05333_c0)
   R 3 Hydroxydecanoyl acyl carrier protein <-> H plus + H2O + 2E Decenoyl acp  (cytosol_0)
   Note: PROTEIN_ASSOCIATION:3B05.fsa_assembly.RAST.CDS.1948

519. 2 3 Dihydroxy 3 methylbutanoate NADP plus oxidoreductase isomerizing (3B05_Kbase.sbml_R_rxn02186_c0)
   H plus + NADPH + ALCTT <-> NADP + 2 3 Dihydroxy isovalerate  (cytosol_0)
   Note: PROTEIN_ASSOCIATION:3B05.fsa_assembly.RAST.CDS.3100

520. 2 3 Dihydroxy 3 methylbutanoate hydro lyase (3B05_Kbase.sbml_R_rxn00898_c0)
   2 3 Dihydroxy isovalerate -> H2O + 3 Methyl 2 oxobutanoate  (cytosol_0)
   Note: PROTEIN_ASSOCIATION:3B05.fsa_assembly.RAST.CDS.702

521. acetyl CoA 3 methyl 2 oxobutanoate C acetyltransferase thioester hydrolysing carboxymethyl forming (3B05_Kbase.sbml_R_rxn00902_c0)
   Acetyl CoA + H2O + 3 Methyl 2 oxobutanoate -> H plus + CoA + 2 Isopropylmalate  (cytosol_0)
   Note: PROTEIN_ASSOCIATION:(3B05.fsa_assembly.RAST.CDS.1541 or 3B05.fsa_assembly.RAST.CDS.1532)

522. 2 3 4 5 Tetrahydrodipicolinate NADP plus oxidoreductase (3B05_Kbase.sbml_R_rxn02929_c0)
   NADP + tetrahydrodipicolinate <-> H plus + NADPH + Dihydrodipicolinate  (cytosol_0)
   Note: PROTEIN_ASSOCIATION:3B05.fsa_assembly.RAST.CDS.795

523. Lysophospholipase L2 2 acylglycerophosphoglycerol n C16 1 (3B05_Kbase.sbml_R_rxn08849_c0)
   H2O + 2 Acyl sn glycero 3 phosphoglycerol hexadec 9 enoyl <-> H plus + hexadecenoate + Glycerophosphoglycerol  (cytosol_0)
   Note: PROTEIN_ASSOCIATION:3B05.fsa_assembly.RAST.CDS.633

524. R03758 (3B05_Kbase.sbml_R_rxn02666_c0)
   H plus + L 2 Amino acetoacetate -> CO2 + Aminoacetone  (cytosol_0)
   Note: PROTEIN_ASSOCIATION:3B05.fsa_assembly.RAST.CDS.1758

525. aminoacetone oxygen oxidoreductasedeaminating (3B05_Kbase.sbml_R_rxn01833_c0)
   H2O + O2 + Aminoacetone -> NH3 + H2O2 + 2 Oxopropanal  (cytosol_0)
   Note: PROTEIN_ASSOCIATION:3B05.fsa_assembly.RAST.CDS.1367

526. S Lactoylglutathione methylglyoxal lyase isomerizing (3B05_Kbase.sbml_R_rxn01834_c0)
   R S Lactoylglutathione <-> GSH + 2 Oxopropanal  (cytosol_0)
   Note: PROTEIN_ASSOCIATION:3B05.fsa_assembly.RAST.CDS.1003

527. glutathione NADP plus oxidoreductase (3B05_Kbase.sbml_R_rxn00086_c0)
   2 GSH + NADP -> H plus + NADPH + Oxidized glutathione  (cytosol_0)
   Note: PROTEIN_ASSOCIATION:3B05.fsa_assembly.RAST.CDS.3337

528. 5 methyl trans hex 2 enoyl ACP NAD plus oxidoreductase A specific (3B05_Kbase.sbml_R_rxn05439_c0)
   H plus + NADH + 5 methyl trans hex 2 enoyl ACP -> NAD + 5 methyl hexanoyl ACP  (cytosol_0)
   Note: PROTEIN_ASSOCIATION:3B05.fsa_assembly.RAST.CDS.1110

529. 5 6 7 8 tetrahydrofolate NADP plus oxidoreductase (3B05_Kbase.sbml_R_rxn00686_c0)
   NADP + Tetrahydrofolate <-> H plus + NADPH + Dihydrofolate  (cytosol_0)
   Note: PROTEIN_ASSOCIATION:(3B05.fsa_assembly.RAST.CDS.3298 or 3B05.fsa_assembly.RAST.CDS.1585)

530. R05622 (3B05_Kbase.sbml_R_rxn03898_c0)
   H plus + NADPH + O2 + Benzoate -> NADP + cis 1 2 dihydroxybenzoate  (cytosol_0)
   Note: PROTEIN_ASSOCIATION:(3B05.fsa_assembly.RAST.CDS.2042 or 3B05.fsa_assembly.RAST.CDS.2043)

531. 3 oxo glutaryl acp methyl ester reductase (3B05_Kbase.sbml_R_rxn21857_c0)
   H plus + NADPH + 3 Ketoglutaryl ACP methyl ester <-> NADP + 3 Hydroxyglutaryl ACP methyl ester  (cytosol_0)
   Note: PROTEIN_ASSOCIATION:3B05.fsa_assembly.RAST.CDS.2279

532. RXN 11477c (3B05_Kbase.sbml_R_rxn21858_c0)
   3 Hydroxyglutaryl ACP methyl ester -> H2O + Enoylglutaryl ACP methyl esters  (cytosol_0)
   Note: PROTEIN_ASSOCIATION:3B05.fsa_assembly.RAST.CDS.467

533. RXN 11478c (3B05_Kbase.sbml_R_rxn21859_c0)
   H plus + NADPH + Enoylglutaryl ACP methyl esters <-> NADP + Glutaryl ACP methyl esters  (cytosol_0)
   Note: PROTEIN_ASSOCIATION:(3B05.fsa_assembly.RAST.CDS.1110 or 3B05.fsa_assembly.RAST.CDS.2155)

534. RXN 11479c (3B05_Kbase.sbml_R_rxn21860_c0)
   Malonyl acyl carrierprotein + Glutaryl ACP methyl esters -> CO2 + ACP + 3 Ketopimeloyl ACP methyl esters  (cytosol_0)
   Note: PROTEIN_ASSOCIATION:3B05.fsa_assembly.RAST.CDS.1949

535. 3 oxo pimeloyl acp methyl ester reductase (3B05_Kbase.sbml_R_rxn21861_c0)
   H plus + NADPH + 3 Ketopimeloyl ACP methyl esters <-> NADP + 3 hydroxypimeloyl ACP methyl esters  (cytosol_0)
   Note: PROTEIN_ASSOCIATION:3B05.fsa_assembly.RAST.CDS.2279

536. RXN 11481c (3B05_Kbase.sbml_R_rxn21862_c0)
   3 hydroxypimeloyl ACP methyl esters -> H2O + Enoylpimeloyl ACP methyl esters  (cytosol_0)
   Note: PROTEIN_ASSOCIATION:3B05.fsa_assembly.RAST.CDS.467

537. RXN 11482c (3B05_Kbase.sbml_R_rxn21863_c0)
   H plus + NADPH + Enoylpimeloyl ACP methyl esters <-> NADP + Pimelyl acyl carrier protein methyl ester  (cytosol_0)
   Note: PROTEIN_ASSOCIATION:(3B05.fsa_assembly.RAST.CDS.1110 or 3B05.fsa_assembly.RAST.CDS.2155)

538. rxn41896 (3B05_Kbase.sbml_R_rxn41896_c0)
   H2O + Precursor Z + 2 Thiocarboxylated MPT synthases <-> 4 H plus + Molybdopterin + 2 Thi S  (cytosol_0)
   Note: PROTEIN_ASSOCIATION:3B05.fsa_assembly.RAST.CDS.2081

539. rxn45425 (3B05_Kbase.sbml_R_rxn45425_c0)
   GTP + S Adenosyl L methionine + Donor H2 <-> H plus + L Methionine + 5 Deoxyadenosine + Acceptor + 8S 3 8 cyclo 7 8 dihydroguanosine 5 triphosphate  (cytosol_0)
   Note: PROTEIN_ASSOCIATION:3B05.fsa_assembly.RAST.CDS.3387

540. 5 Methyltetrahydrofolate L homocysteine S methyltransferase (3B05_Kbase.sbml_R_rxn00693_c0)
   Homocysteine + 5 Methyltetrahydrofolate <-> Tetrahydrofolate + L Methionine  (cytosol_0)
   Note: PROTEIN_ASSOCIATION:3B05.fsa_assembly.RAST.CDS.2094

541. RXN0 6974c (3B05_Kbase.sbml_R_rxn12635_c0)
   H2O + Gly Met <-> Glycine + L Methionine  (cytosol_0)
   Note: PROTEIN_ASSOCIATION:(3B05.fsa_assembly.RAST.CDS.478 or 3B05.fsa_assembly.RAST.CDS.997 or 3B05.fsa_assembly.RAST.CDS.3320)

542. RXN0 6987c (3B05_Kbase.sbml_R_rxn12637_c0)
   H2O + gly asp L <-> Glycine + L Aspartate  (cytosol_0)
   Note: PROTEIN_ASSOCIATION:(3B05.fsa_assembly.RAST.CDS.478 or 3B05.fsa_assembly.RAST.CDS.997 or 3B05.fsa_assembly.RAST.CDS.3320)

543. Gly Phe aminopeptidase (3B05_Kbase.sbml_R_rxn12846_c0)
   H2O + Gly Phe <-> Glycine + L Phenylalanine  (cytosol_0)
   Note: PROTEIN_ASSOCIATION:(3B05.fsa_assembly.RAST.CDS.478 or 3B05.fsa_assembly.RAST.CDS.997 or 3B05.fsa_assembly.RAST.CDS.3320)

544. glycine oxygen oxidoreductase deaminating (3B05_Kbase.sbml_R_rxn00269_c0)
   Glycine + H2O + O2 -> NH3 + H2O2 + Glyoxalate  (cytosol_0)
   Note: PROTEIN_ASSOCIATION:3B05.fsa_assembly.RAST.CDS.1928

545. 4 hydroxy 2 oxoglutarate glyoxylate lyase pyruvate forming (3B05_Kbase.sbml_R_rxn00328_c0)
   4 Hydroxy 2 oxoglutarate <-> Pyruvate + Glyoxalate  (cytosol_0)
   Note: PROTEIN_ASSOCIATION:(3B05.fsa_assembly.RAST.CDS.1196 and 3B05.fsa_assembly.RAST.CDS.1196)

546. CTP pyruvate 2 O phosphotransferase (3B05_Kbase.sbml_R_rxn00411_c0)
   Pyruvate + CTP -> H plus + CDP + Phosphoenolpyruvate  (cytosol_0)
   Note: PROTEIN_ASSOCIATION:(3B05.fsa_assembly.RAST.CDS.1220 or 3B05.fsa_assembly.RAST.CDS.2405)

547. L aspartate 4 semialdehyde hydro lyase adding pyruvate and cyclizing 2S 4S 4 hydroxy 2 3 4 5 tetrahydrodipicolinate forming (3B05_Kbase.sbml_R_rxn40037_c0)
   Pyruvate + L Aspartate4 semialdehyde <-> H plus + H2O + 2S 4S 4 Hydroxy 2 3 4 5 tetrahydrodipicolinate  (cytosol_0)
   Note: PROTEIN_ASSOCIATION:3B05.fsa_assembly.RAST.CDS.3445

548. 2 3 4 5 tetrahydrodipicolinate NADP plus 4 oxidoreductase (3B05_Kbase.sbml_R_rxn39452_c0)
   H2O + NADP + tetrahydrodipicolinate <-> H plus + NADPH + 2S 4S 4 Hydroxy 2 3 4 5 tetrahydrodipicolinate  (cytosol_0)
   Note: PROTEIN_ASSOCIATION:3B05.fsa_assembly.RAST.CDS.795

549. adenylyl molybdopterin molybdate molybdate transferase AMP forming (3B05_Kbase.sbml_R_rxn16583_c0)
   H plus + Molybdate + Adenylated molybdopterin -> H2O + AMP + Molybdoenzyme molybdenum cofactor  (cytosol_0)
   Note: PROTEIN_ASSOCIATION:(3B05.fsa_assembly.RAST.CDS.3386 or 3B05.fsa_assembly.RAST.CDS.1954)

550. thiazole synthase (3B05_Kbase.sbml_R_rxn27289_c0)
   H plus + 2 H2O + 2 2R 5Z 2 Carboxy 4 methylthiazol 52H ylideneethyl phosphate + Thi S -> 1 deoxy D xylulose5 phosphate + Iminoglycine + Thiocarboxyadenylated ThiS Proteins  (cytosol_0)
   Note: PROTEIN_ASSOCIATION:3B05.fsa_assembly.RAST.CDS.1401

551. 2 5 diamino 6 ribitylamino 43H pyrimidinone 5 phosphate deaminase (3B05_Kbase.sbml_R_rxn10506_c0)
   H plus + H2O + 2 5 diamino 6 ribitylamino 43H pyrimidinone 5 phosphate -> NH3 + 5 Amino 6 5 phosphoribitylaminouracil  (cytosol_0)
   Note: PROTEIN_ASSOCIATION:3B05.fsa_assembly.RAST.CDS.587

552. thiC gene name (3B05_Kbase.sbml_R_rxn20643_c0)
   S Adenosyl L methionine + AIR <-> H plus + Formate + L Methionine + 5 Deoxyadenosine + 4 Amino 5 phosphomethyl 2 methylpyrimidine + CO  (cytosol_0)
   Note: PROTEIN_ASSOCIATION:3B05.fsa_assembly.RAST.CDS.3421

553. RXN 11484c (3B05_Kbase.sbml_R_rxn21864_c0)
   H plus + L Alanine + Pimelyl acyl carrier protein -> CO2 + ACP + 8 Amino 7 oxononanoate  (cytosol_0)
   Note: PROTEIN_ASSOCIATION:3B05.fsa_assembly.RAST.CDS.221

554. 2 3 4 5 tetrahydrodipicolinate NAD plus 4 oxidoreductase (3B05_Kbase.sbml_R_rxn39451_c0)
   H2O + NAD + tetrahydrodipicolinate <-> H plus + NADH + 2S 4S 4 Hydroxy 2 3 4 5 tetrahydrodipicolinate  (cytosol_0)
   Note: PROTEIN_ASSOCIATION:3B05.fsa_assembly.RAST.CDS.795

555. RXN 6201x (3B05_Kbase.sbml_R_rxn24134_c0)
   H plus + 5 Hydroxy 2 oxo 4 ureido 2 5 dihydro 1H imidazole 5 carboxylate -> CO2 + S plus Allantoin  (cytosol_0)
   Note: PROTEIN_ASSOCIATION:3B05.fsa_assembly.RAST.CDS.2304

556. 3 hydroxypropionate NADP plus oxidoreductase (3B05_Kbase.sbml_R_rxn16149_c0)
   NADP + Hydracrylic acid <-> H plus + NADPH + 3 Oxopropanoate  (cytosol_0)
   Note: PROTEIN_ASSOCIATION:3B05.fsa_assembly.RAST.CDS.1758

557. 7 aminomethyl 7 carbaguanine NADP plus oxidoreductase (3B05_Kbase.sbml_R_rxn07436_c0)
   2 NADP + Base Q <-> 3 H plus + 2 NADPH + 7 Cyano 7 deazaguanine  (cytosol_0)
   Note: PROTEIN_ASSOCIATION:3B05.fsa_assembly.RAST.CDS.2673

558. O Succinyl L homoserine succinate lyase adding cysteine (3B05_Kbase.sbml_R_rxn15395_c0)
   L Cysteine + O Succinyl L homoserine <-> H plus + Succinate + L Cystathionine  (cytosol_0)
   Note: PROTEIN_ASSOCIATION:(3B05.fsa_assembly.RAST.CDS.2235 or 3B05.fsa_assembly.RAST.CDS.1477)

559. succinyl CoA acetoacetate CoA transferase (3B05_Kbase.sbml_R_rxn00290_c0)
   Succinyl CoA + Acetoacetate <-> Succinate + Acetoacetyl CoA  (cytosol_0)
   Note: PROTEIN_ASSOCIATION:(3B05.fsa_assembly.RAST.CDS.2186 or 3B05.fsa_assembly.RAST.CDS.2185)

560. N Succinyl LL 2 6 diaminoheptanedioate amidohydrolase (3B05_Kbase.sbml_R_rxn01973_c0)
   H2O + N Succinyl L 2 6 diaminopimelate <-> Succinate + LL 2 6 Diaminopimelate  (cytosol_0)
   Note: PROTEIN_ASSOCIATION:3B05.fsa_assembly.RAST.CDS.960

561. LL 2 6 Diaminoheptanedioate 2 epimerase (3B05_Kbase.sbml_R_rxn01974_c0)
   LL 2 6 Diaminopimelate <-> meso 2 6 Diaminopimelate  (cytosol_0)
   Note: PROTEIN_ASSOCIATION:(3B05.fsa_assembly.RAST.CDS.2711 or 3B05.fsa_assembly.RAST.CDS.674)

562. UDP N acetylmuramoyl L alanyl D glutamate L meso 2 6 diaminoheptanedioate gamma ligase ADP forming (3B05_Kbase.sbml_R_rxn02011_c0)
   ATP + meso 2 6 Diaminopimelate + UDP N acetylmuramoyl L alanyl D glutamate -> H plus + ADP + Phosphate + UDP N acetylmuramoyl L alanyl D gamma glutamyl meso 2 6 diaminopimelate  (cytosol_0)
   Note: PROTEIN_ASSOCIATION:3B05.fsa_assembly.RAST.CDS.109

563. ATP R 5 phosphomevalonate phosphotransferase (3B05_Kbase.sbml_R_rxn02322_c0)
   H plus + ATP + 5 phosphomevalonate -> ADP + 5 diphosphomevalonate  (cytosol_0)
   Note: PROTEIN_ASSOCIATION:Unknown

564. ATP R 5 diphosphomevalonate carboxy lyase adding ATP isopentenyl diphosphate forming (3B05_Kbase.sbml_R_rxn00829_c0)
   ATP + 5 diphosphomevalonate -> ADP + Phosphate + CO2 + Isopentenyldiphosphate  (cytosol_0)
   Note: PROTEIN_ASSOCIATION:3B05.fsa_assembly.RAST.CDS.2957

565. R05612 (3B05_Kbase.sbml_R_rxn03891_c0)
   Isopentenyldiphosphate + all trans Hexaprenyl diphosphate -> PPi + H plus + all trans Heptaprenyl diphosphate  (cytosol_0)
   Note: PROTEIN_ASSOCIATION:3B05.fsa_assembly.RAST.CDS.1947

566. RXN0 5118c (3B05_Kbase.sbml_R_rxn08710_c0)
   3 H plus + ADP L glycero D manno heptose + kdo2 lipid a -> ADP + heptosyl kdo2 lipidA  (cytosol_0)
   Note: PROTEIN_ASSOCIATION:Unknown

567. RXN0 5061c (3B05_Kbase.sbml_R_rxn08711_c0)
   ADP L glycero D manno heptose + heptosyl kdo2 lipidA -> ADP + heptosyl heptosyl kdo2 lipidA  (cytosol_0)
   Note: PROTEIN_ASSOCIATION:Unknown

568. LPS heptose kinase I LPS core synthesis (3B05_Kbase.sbml_R_rxn08708_c0)
   ATP + heptosyl heptosyl kdo2 lipidA -> 4 H plus + ADP + phospho heptosyl heptosyl kdo2 lipidA  (cytosol_0)
   Note: PROTEIN_ASSOCIATION:Unknown

569. rhamnosyltransferase I LPS core biosynthesis (3B05_Kbase.sbml_R_rxn09225_c0)
   4 H plus + dTDP rhamnose + kdo phospho heptosyl phospho heptosyl heptosyl kdo2 lipidA -> dTDP + inner core oligosaccharide lipid A  (cytosol_0)
   Note: PROTEIN_ASSOCIATION:Unknown

570. menaquinone biosynthesis protein related (3B05_Kbase.sbml_R_rxn04675_c0)
   H plus + Isochorismate + 2 Oxoglutarate -> Pyruvate + CO2 + SHCHC  (cytosol_0)
   Note: PROTEIN_ASSOCIATION:Unknown

571. GTP pyruvate 2 O phosphotransferase (3B05_Kbase.sbml_R_rxn00304_c0)
   Pyruvate + GTP -> H plus + Phosphoenolpyruvate + GDP  (cytosol_0)
   Note: PROTEIN_ASSOCIATION:(3B05.fsa_assembly.RAST.CDS.2405 or 3B05.fsa_assembly.RAST.CDS.1220)

572. L Alanine 3 oxopropanoate aminotransferase (3B05_Kbase.sbml_R_rxn02925_c0)
   3 Oxo 2 methylpropanoate + L Alanine <-> Pyruvate + L 3 Amino isobutyrate  (cytosol_0)
   Note: PROTEIN_ASSOCIATION:3B05.fsa_assembly.RAST.CDS.445

573. 4 hydroxy 2 oxopentanoate pyruvate lyase acetaldehyde forming (3B05_Kbase.sbml_R_rxn00540_c0)
   Pyruvate + Acetaldehyde <-> 4 Hydroxy 2 oxovalerate  (cytosol_0)
   Note: PROTEIN_ASSOCIATION:3B05.fsa_assembly.RAST.CDS.335